BiGGr 2810408_4: Transport
Organism: Escherichia coli O176:H45 (genome 2810408.4)
132 reactions and 102 genes.
The model file names no subsystems; reactions are grouped by the subsystem or pathway that their identifiers have in BiGG, VMH, KEGG or MetaCyc, so a group may be only a fragment of its pathway.

reaction | equation | compartment | EC | gene rule | PMID
N-acetylmuramate transport via diffusion (extracellular to periplasm) | N-Acetylmuramate [extracellular space] => N-Acetylmuramate [periplasm] | several | - | GBDBDDFG_03524 or GBDBDDFG_02784 or GBDBDDFG_02393 or GBDBDDFG_01506 | -
N-acetylmuramate transport via PEP:Pyr PTS (periplasm) | N-Acetylmuramate [periplasm] + phosphonatoenolpyruvate [cytosol] => N-acetyl-beta-muramate 6-phosphate [cytosol] + pyruvate [cytosol] | several | - | GBDBDDFG_01290 and GBDBDDFG_01291 and GBDBDDFG_01292 and GBDBDDFG_01278 | -
Nitrate reductase (Ubiquinol-8) | nitrate [periplasm] + ubiquinol-8 [cytosol] => H2O [periplasm] + nitrite [periplasm] + ubiquinone-8 [cytosol] | several | - | GBDBDDFG_01517 and GBDBDDFG_01520 and GBDBDDFG_01518 and GBDBDDFG_01516 and GBDBDDFG_01519 | -
Nitrite Reductase (Menaquinole-8, periplasm) | 2 hydron [periplasm] + 3 menaquinol-8 [cytosol] + nitrite [periplasm] => 2 H2O [periplasm] + 3 menaquinone-8 [cytosol] + ammonium [periplasm] | several | - | GBDBDDFG_04049 and GBDBDDFG_04048 and GBDBDDFG_04047 and GBDBDDFG_04046 | -
DsbA protein reoxidation reaction (anaerobic) | Periplasmic protein disulfide isomerase I (reduced) [periplasm] + menaquinone-8 [cytosol] => Periplasmic protein disulfide isomerase I (oxidized) [periplasm] + menaquinol-8 [cytosol] | several | - | GBDBDDFG_02563 and GBDBDDFG_04266 | -
Nitrate reductase (Menaquinol-8) (periplasm) | 2 hydron [cytosol] + menaquinol-8 [cytosol] + nitrate [cytosol] => H2O [cytosol] + 2 hydron [periplasm] + menaquinone-8 [cytosol] + nitrite [cytosol] | several | - | (GBDBDDFG_02301 and GBDBDDFG_02300 and GBDBDDFG_02302 and GBDBDDFG_02303) or (GBDBDDFG_02519 and GBDBDDFG_02516 and GBDBDDFG_02517 and GBDBDDFG_02518) | -
thymidine transport in via proton symport (periplasm) | hydron [periplasm] + thymidine [periplasm] <=> hydron [cytosol] + thymidine [cytosol] | several | - | GBDBDDFG_01302 | -
adenosine transport in via proton symport (periplasm) | adenosine [periplasm] + hydron [periplasm] <=> adenosine [cytosol] + hydron [cytosol] | several | - | GBDBDDFG_01302 | -
cytidine transport in via proton symport (periplasm) | cytidine [periplasm] + hydron [periplasm] <=> cytidine [cytosol] + hydron [cytosol] | several | - | GBDBDDFG_01302 | -
Nitrate reductase (Ubiquinol-8) (periplasm) | 2 hydron [cytosol] + nitrate [cytosol] + ubiquinol-8 [cytosol] => H2O [cytosol] + 2 hydron [periplasm] + nitrite [cytosol] + ubiquinone-8 [cytosol] | several | - | (GBDBDDFG_02301 and GBDBDDFG_02300 and GBDBDDFG_02302 and GBDBDDFG_02303) or (GBDBDDFG_02519 and GBDBDDFG_02516 and GBDBDDFG_02517 and GBDBDDFG_02518) | -
Coprogen transport via ton system (extracellular) | Coprogen [extracellular space] + hydron [periplasm] => Coprogen [periplasm] + hydron [cytosol] | several | - | GBDBDDFG_02616 and GBDBDDFG_02492 and GBDBDDFG_00690 and GBDBDDFG_00689 | -
Coprogen transport via ABC system (periplasm) | ATP(4-) [cytosol] + Coprogen [periplasm] + H2O [cytosol] => ADP(3-) [cytosol] + Coprogen [cytosol] + hydron [cytosol] + phosphate [cytosol] | several | - | GBDBDDFG_03616 and GBDBDDFG_03614 and GBDBDDFG_03615 | -
Fe-enterobactin transport via ton system (extracellular) | Fe-enterobactin [extracellular space] + hydron [periplasm] => Fe-enterobactin [periplasm] + hydron [cytosol] | several | - | GBDBDDFG_03219 and GBDBDDFG_02492 and GBDBDDFG_00690 and GBDBDDFG_00689 | -
Fe-enterobactin transport via ABC system (periplasm) | ATP(4-) [cytosol] + Fe-enterobactin [periplasm] + H2O [cytosol] => ADP(3-) [cytosol] + Fe-enterobactin [cytosol] + hydron [cytosol] + phosphate [cytosol] | several | - | GBDBDDFG_03213 and GBDBDDFG_03210 and GBDBDDFG_03212 and GBDBDDFG_03214 | -
Ferroxamine (minus Fe3) secretion (to extracellular) | Ferroxamine minus Fe(3) [periplasm] + hydron [periplasm] => Ferroxamine minus Fe(3) [extracellular space] + hydron [cytosol] | several | - | - | -
Fe(III)hydroxamate unloaded secretion (extracellular) | Fe(III)hydoxamate, unloaded [periplasm] + hydron [periplasm] => Fe(III)hydoxamate, unloaded [extracellular space] + hydron [cytosol] | several | - | - | -
Ferroxamine (minus Fe3) secretion (to periplasm) | Ferroxamine minus Fe(3) [cytosol] + hydron [periplasm] => Ferroxamine minus Fe(3) [periplasm] + hydron [cytosol] | several | - | - | -
Ferrichrome (minus Fe) secretion (to periplasm) | Ferrichrome minus Fe(III) [cytosol] + hydron [periplasm] => Ferrichrome minus Fe(III) [periplasm] + hydron [cytosol] | several | - | - | -
Ferrichrome (minus Fe) secretion (to extracellular) | Ferrichrome minus Fe(III) [periplasm] + hydron [periplasm] => Ferrichrome minus Fe(III) [extracellular space] + hydron [cytosol] | several | - | - | -
Nitrite Reductase (Ubiquinole-8, periplasm) | 2 hydron [periplasm] + nitrite [periplasm] + 3 ubiquinol-8 [cytosol] => 2 H2O [periplasm] + ammonium [periplasm] + 3 ubiquinone-8 [cytosol] | several | - | GBDBDDFG_04049 and GBDBDDFG_04048 and GBDBDDFG_04047 and GBDBDDFG_04046 | -
GlcNAc-anhMurNAc tripeptide transport in via proton symport (periplasm) | N-Acetyl-D-glucosamine(anhydrous)N-Acetylmuramyl-tripeptide [periplasm] + hydron [periplasm] => N-Acetyl-D-glucosamine(anhydrous)N-Acetylmuramyl-tripeptide [cytosol] + hydron [cytosol] | several | - | GBDBDDFG_03350 | -
GlcNAc-anhMurNAc tetrapeptide transport in via proton symport (periplasm) | N-Acetyl-D-glucosamine(anhydrous)N-Acetylmuramyl-tetrapeptide [periplasm] + hydron [periplasm] => N-Acetyl-D-glucosamine(anhydrous)N-Acetylmuramyl-tetrapeptide [cytosol] + hydron [cytosol] | several | - | GBDBDDFG_03350 | -
GlcNAc-anhMurNAc transport in via proton symport (periplasm) | N-Acetyl-D-glucosamine(anhydrous)N-Acetylmuramic acid [periplasm] + hydron [periplasm] => N-Acetyl-D-glucosamine(anhydrous)N-Acetylmuramic acid [cytosol] + hydron [cytosol] | several | - | GBDBDDFG_03350 | -
Coprogen unloaded secretion | Coprogen unloaded (no Fe(III)) [cytosol] + hydron [periplasm] => Coprogen unloaded (no Fe(III)) [periplasm] + hydron [cytosol] | several | - | - | -
Coprogen unloaded secretion (extracellular) | Coprogen unloaded (no Fe(III)) [periplasm] + hydron [periplasm] => Coprogen unloaded (no Fe(III)) [extracellular space] + hydron [cytosol] | several | - | - | -
Ferrichrome transport via ton system (extracellular) | Ferrichrome [extracellular space] + hydron [periplasm] => Ferrichrome [periplasm] + hydron [cytosol] | several | - | GBDBDDFG_02492 and GBDBDDFG_00690 and GBDBDDFG_00689 and GBDBDDFG_03617 | -
Ferrichrome transport via ABC system (periplasm) | ATP(4-) [cytosol] + Ferrichrome [periplasm] + H2O [cytosol] => ADP(3-) [cytosol] + Ferrichrome [cytosol] + hydron [cytosol] + phosphate [cytosol] | several | - | GBDBDDFG_03614 and GBDBDDFG_03615 and GBDBDDFG_03616 | -
Aerobactin transport via ton system (extracellular) | Aerobactin [extracellular space] + hydron [periplasm] => Aerobactin [periplasm] + hydron [cytosol] | several | - | - | -
Aerobactin transport via ABC system (periplasm) | Aerobactin [periplasm] + ATP(4-) [cytosol] + H2O [cytosol] => ADP(3-) [cytosol] + Aerobactin [cytosol] + hydron [cytosol] + phosphate [cytosol] | several | - | GBDBDDFG_03616 and GBDBDDFG_03614 and GBDBDDFG_03615 | -
Fe(III)hydroxamine transport via ton system (extracellular) | Fe(III)hydroxamate [extracellular space] + hydron [periplasm] => Fe(III)hydroxamate [periplasm] + hydron [cytosol] | several | - | GBDBDDFG_02492 and GBDBDDFG_00690 and GBDBDDFG_00689 and GBDBDDFG_03617 | -
Ferric-dicitrate transport via ABC system (periplasm) | ATP(4-) [cytosol] + Fe(III)hydroxamate [periplasm] + H2O [cytosol] => ADP(3-) [cytosol] + Fe(III)hydroxamate [cytosol] + hydron [cytosol] + phosphate [cytosol] | several | - | GBDBDDFG_03616 and GBDBDDFG_03615 and GBDBDDFG_03614 | -
Fe(III)hydroxamate unloaded secretion | Fe(III)hydoxamate, unloaded [cytosol] + hydron [periplasm] => Fe(III)hydoxamate, unloaded [periplasm] + hydron [cytosol] | several | - | - | -
Ferric 2,3-dihydroxybenzoylserine transport via ton system (extracellular) | Ferric 2,3-dihydroxybenzoylserine [extracellular space] + hydron [periplasm] => Ferric 2,3-dihydroxybenzoylserine [periplasm] + hydron [cytosol] | several | - | (GBDBDDFG_02492 and GBDBDDFG_00690 and GBDBDDFG_00689 and GBDBDDFG_02959) or (GBDBDDFG_02492 and GBDBDDFG_00690 and GBDBDDFG_00689 and GBDBDDFG_01577) | -
Ferroxamine transport via ton system (extracellular) | Generic ferrioxamine-Fe-III [extracellular space] + hydron [periplasm] => Generic ferrioxamine-Fe-III [periplasm] + hydron [cytosol] | several | - | GBDBDDFG_03617 and GBDBDDFG_02492 and GBDBDDFG_00690 and GBDBDDFG_00689 | -
Ferroxamine transport via ABC system (periplasm) | ATP(4-) [cytosol] + Generic ferrioxamine-Fe-III [periplasm] + H2O [cytosol] => ADP(3-) [cytosol] + Generic ferrioxamine-Fe-III [cytosol] + hydron [cytosol] + phosphate [cytosol] | several | - | GBDBDDFG_03615 and GBDBDDFG_03614 and GBDBDDFG_03616 | -
2,3-diaminopropionate transport in via proton symport | 2,3-diaminopropionate [periplasm] + hydron [periplasm] => 2,3-diaminopropionate [cytosol] + hydron [cytosol] | several | - | - | -
Fusidic acid transport via TolC system | Fusidic acid [periplasm] + hydron [periplasm] => Fusidic acid [extracellular space] + hydron [cytosol] | several | - | (GBDBDDFG_03319 and GBDBDDFG_00662 and GBDBDDFG_03320) or (GBDBDDFG_03319 and GBDBDDFG_00662 and GBDBDDFG_01245) | -
Fusidic acid transport via diffusion (extracellular to periplasm) | Fusidic acid [extracellular space] <=> Fusidic acid [periplasm] | several | - | GBDBDDFG_01506 or GBDBDDFG_02784 or GBDBDDFG_02393 or GBDBDDFG_03524 | -
Indole transport via proton symport, irreversible (periplasm) | hydron [periplasm] + 3H-indole [periplasm] => hydron [cytosol] + 3H-indole [cytosol] | several | - | GBDBDDFG_00549 | -
1-O-methyl-Beta-D-glucuronate transport via proton symport (periplasm) | hydron [periplasm] + 1-O-methyl-Beta-D-glucuronate [periplasm] => hydron [cytosol] + 1-O-methyl-Beta-D-glucuronate [cytosol] | several | - | GBDBDDFG_02152 | -
Ferric-dicitrate transport via ton system (extracellular) | Fe(III)dicitrate [extracellular space] + hydron [periplasm] => Fe(III)dicitrate [periplasm] + hydron [cytosol] | several | - | GAP | -
Iron transport from ferric-dicitrate via ABC system (periplasm) | ATP(4-) [cytosol] + Fe(III)dicitrate [periplasm] + H2O [cytosol] => ADP(3-) [cytosol] + 2 citrate(3-) [cytosol] + iron(3+) [cytosol] + hydron [cytosol] + phosphate [cytosol] | several | - | GAP | -
Nitrate reductase (Menaquinol-8) (periplasm) | menaquinol-8 [cytosol] + nitrate [periplasm] => H2O [periplasm] + menaquinone-8 [cytosol] + nitrite [periplasm] | several | - | GBDBDDFG_01516 and GBDBDDFG_01519 and GBDBDDFG_01520 | -
L-ascorbate transport via PEP:Pyr PTS (periplasm) | L-ascorbic acid [periplasm] + phosphonatoenolpyruvate [cytosol] => L-ascorbate-6-phosphate [cytosol] + pyruvate [cytosol] | several | - | GBDBDDFG_03923 and GBDBDDFG_03925 and GBDBDDFG_01292 and GBDBDDFG_01291 and GBDBDDFG_03924 | -
Maltotriose transport via diffusion (extracellular to periplasm) irreversible | Maltotriose [extracellular space] => Maltotriose [periplasm] | several | - | GBDBDDFG_04096 | -
Maltotriose transport via ABC system (periplasm) | ATP(4-) [cytosol] + H2O [cytosol] + Maltotriose [periplasm] => ADP(3-) [cytosol] + hydron [cytosol] + Maltotriose [cytosol] + phosphate [cytosol] | several | - | GBDBDDFG_04099 and GBDBDDFG_04097 and GBDBDDFG_04100 and GBDBDDFG_04101 | -
MaltotetraoseMaltotriose transport via diffusion (extracellular to periplasm) irreversible | Maltotetraose [extracellular space] => Maltotetraose [periplasm] | several | - | GBDBDDFG_04096 | -
Maltotetraose transport via ABC system (periplasm) | ATP(4-) [cytosol] + H2O [cytosol] + Maltotetraose [periplasm] => ADP(3-) [cytosol] + hydron [cytosol] + Maltotetraose [cytosol] + phosphate [cytosol] | several | - | GBDBDDFG_04100 and GBDBDDFG_04101 and GBDBDDFG_04099 and GBDBDDFG_04097 | -
MaltopentaoseMaltotriose transport via diffusion (extracellular to periplasm) irreversible | Maltopentaose [extracellular space] => Maltopentaose [periplasm] | several | - | GBDBDDFG_04096 | -
Maltopentaose transport via ABC system (periplasm) | ATP(4-) [cytosol] + H2O [cytosol] + Maltopentaose [periplasm] => ADP(3-) [cytosol] + hydron [cytosol] + Maltopentaose [cytosol] + phosphate [cytosol] | several | - | GBDBDDFG_04097 and GBDBDDFG_04101 and GBDBDDFG_04100 and GBDBDDFG_04099 | -
Thiosulfate transport via diffusion (extracellular to periplasm) | Thiosulfate [extracellular space] <=> Thiosulfate [periplasm] | several | - | GBDBDDFG_03524 or GBDBDDFG_02784 or GBDBDDFG_02393 or GBDBDDFG_01506 | -
Thiosulfate transport via ABC system (periplasm) | ATP(4-) [cytosol] + H2O [cytosol] + Thiosulfate [periplasm] => ADP(3-) [cytosol] + hydron [cytosol] + phosphate [cytosol] + Thiosulfate [cytosol] | several | - | (GBDBDDFG_01284 and GBDBDDFG_01285 and GBDBDDFG_01283 and GBDBDDFG_04215) or (GBDBDDFG_01285 and GBDBDDFG_01282 and GBDBDDFG_01283 and GBDBDDFG_01284) | -
Lipid (cold) A transport via ABC system (periplasm) | ATP(4-) [cytosol] + H2O [cytosol] + Cold adapted KDO(2)-lipid (A) [cytosol] => ADP(3-) [cytosol] + hydron [cytosol] + Cold adapted KDO(2)-lipid (A) [periplasm] + phosphate [cytosol] | several | - | GBDBDDFG_02799 | -
Cold lipid A transport via ABC system (periplasm to extracellular) | ATP(4-) [cytosol] + H2O [cytosol] + Cold adapted KDO(2)-lipid (A) [periplasm] => ADP(3-) [cytosol] + hydron [cytosol] + Cold adapted KDO(2)-lipid (A) [extracellular space] + phosphate [cytosol] | several | - | GBDBDDFG_03854 and GBDBDDFG_03855 and GBDBDDFG_00511 and GBDBDDFG_00509 and GBDBDDFG_00510 and GBDBDDFG_03709 and GBDBDDFG_03160 | -
D-methionine transport via diffusion (extracellular to periplasm) | D-Methionine [extracellular space] <=> D-Methionine [periplasm] | several | - | GBDBDDFG_03524 or GBDBDDFG_02784 or GBDBDDFG_02393 or GBDBDDFG_01506 | -
D-methionine transport via ABC system (periplasm) | ATP(4-) [cytosol] + H2O [cytosol] + D-Methionine [periplasm] => ADP(3-) [cytosol] + hydron [cytosol] + D-Methionine [cytosol] + phosphate [cytosol] | several | - | GBDBDDFG_03568 and GBDBDDFG_03567 and GBDBDDFG_03569 | -
1,4-alpha-D-glucan transport via diffusion (extracellular to periplasm) irreversible | 1,4-alpha-D-glucan [extracellular space] => 1,4-alpha-D-glucan [periplasm] | several | - | GBDBDDFG_04096 | -
1,4-alpha-D-glucan transport via ABC system (periplasm) | 1,4-alpha-D-glucan [periplasm] + ATP(4-) [cytosol] + H2O [cytosol] => 1,4-alpha-D-glucan [cytosol] + ADP(3-) [cytosol] + hydron [cytosol] + phosphate [cytosol] | several | - | GBDBDDFG_04101 and GBDBDDFG_04099 and GBDBDDFG_04097 and GBDBDDFG_04100 | -
LalaDgluMdapDala (pentapeptide) transport via diffusion (extracellular to periplasm) | L-alanine-D-glutamate-meso-2,6-diaminoheptanedioate-D-alanine [extracellular space] <=> L-alanine-D-glutamate-meso-2,6-diaminoheptanedioate-D-alanine [periplasm] | several | - | GBDBDDFG_03524 or GBDBDDFG_02784 or GBDBDDFG_02393 or GBDBDDFG_01506 | -
Tetrapeptide (LalaDgluMdapDala) transport via ABC system (periplasm) | L-alanine-D-glutamate-meso-2,6-diaminoheptanedioate-D-alanine [periplasm] + ATP(4-) [cytosol] + H2O [cytosol] => L-alanine-D-glutamate-meso-2,6-diaminoheptanedioate-D-alanine [cytosol] + ADP(3-) [cytosol] + hydron [cytosol] + phosphate [cytosol] | several | - | (GBDBDDFG_02501 and GBDBDDFG_02497 and GBDBDDFG_02500 and GBDBDDFG_02499 and GBDBDDFG_02498) or (GBDBDDFG_01554 and GBDBDDFG_01551 and GBDBDDFG_01553 and GBDBDDFG_01552) | -
LalaDgluMdap (tripeptide) transport via diffusion (extracellular to periplasm) | L-alanine-D-glutamate-meso-2,6-diaminoheptanedioate [extracellular space] <=> L-alanine-D-glutamate-meso-2,6-diaminoheptanedioate [periplasm] | several | - | GBDBDDFG_03524 or GBDBDDFG_02784 or GBDBDDFG_02393 or GBDBDDFG_01506 | -
Tripeptide (LalaDgluMdap) transport via ABC system (periplasm) | L-alanine-D-glutamate-meso-2,6-diaminoheptanedioate [periplasm] + ATP(4-) [cytosol] + H2O [cytosol] => L-alanine-D-glutamate-meso-2,6-diaminoheptanedioate [cytosol] + ADP(3-) [cytosol] + hydron [cytosol] + phosphate [cytosol] | several | - | (GBDBDDFG_02499 and GBDBDDFG_02497 and GBDBDDFG_02500 and GBDBDDFG_02410 and GBDBDDFG_02498) or (GBDBDDFG_01554 and GBDBDDFG_01551 and GBDBDDFG_01553 and GBDBDDFG_01552) or (GBDBDDFG_02499 and GBDBDDFG_02497 and GBDBDDFG_02498 and GBDBDDFG_02500 and GBDBDDFG_02501) | -
GlcNAc-anhMurNAc transport via diffusion (extracellular to periplasm) | N-Acetyl-D-glucosamine(anhydrous)N-Acetylmuramic acid [extracellular space] <=> N-Acetyl-D-glucosamine(anhydrous)N-Acetylmuramic acid [periplasm] | several | - | GBDBDDFG_03524 or GBDBDDFG_02784 or GBDBDDFG_02393 or GBDBDDFG_01506 | -
Transport (cytoplasm to periplasm) | Undecaprenyl phosphate-4-amino-4-deoxy-L-arabinose [cytosol] => Undecaprenyl phosphate-4-amino-4-deoxy-L-arabinose [periplasm] | several | - | GBDBDDFG_01461 and GBDBDDFG_01462 | -
2-Acyl-sn-glycero-3-phosphoethanolamine (n-C12:0) transporter via facilitated diffusion (periplasm) | 2-Acyl-sn-glycero-3-phosphoethanolamine (n-C12:0) [periplasm] => 2-Acyl-sn-glycero-3-phosphoethanolamine (n-C12:0) [cytosol] | several | - | GBDBDDFG_00901 | -
2-Acyl-sn-glycero-3-phosphatidate (n-C12:0) transporter via facilitated diffusion (periplasm) | 2-dodecanoyl-sn-glycerol 3-phosphate [periplasm] => 2-dodecanoyl-sn-glycerol 3-phosphate [cytosol] | several | - | GBDBDDFG_00901 | -
2-Acyl-sn-glycero-3-phosphoglycerol (n-C18:0) transporter via facilitated diffusion (periplasm) | 2-Acyl-sn-glycero-3-phosphoglycerol (n-C18:0) [periplasm] => 2-Acyl-sn-glycero-3-phosphoglycerol (n-C18:0) [cytosol] | several | - | GBDBDDFG_00901 | -
2-Acyl-sn-glycero-3-phosphoglycerol (n-C14:1) transporter via facilitated diffusion (periplasm) | 2-Acyl-sn-glycero-3-phosphoglycerol (n-C14:1) [periplasm] => 2-Acyl-sn-glycero-3-phosphoglycerol (n-C14:1) [cytosol] | several | - | GBDBDDFG_00901 | -
2-Acyl-sn-glycero-3-phosphoglycerol (n-C16:1) transporter via facilitated diffusion (periplasm) | 2-Acyl-sn-glycero-3-phosphoglycerol (n-C16:1) [periplasm] => 2-Acyl-sn-glycero-3-phosphoglycerol (n-C16:1) [cytosol] | several | - | GBDBDDFG_00901 | -
2-Acyl-sn-glycero-3-phosphoglycerol (n-C18:1) transporter via facilitated diffusion (periplasm) | 2-Acyl-sn-glycero-3-phosphoglycerol (n-C18:1) [periplasm] => 2-Acyl-sn-glycero-3-phosphoglycerol (n-C18:1) [cytosol] | several | - | GBDBDDFG_00901 | -
Phosphatidylglycerol transport via ABC system (n-C16:1, periplasm) | ATP(4-) [cytosol] + H2O [cytosol] + Phosphatidylglycerol (dihexadec-9-enoyl, n-C16:1) [cytosol] => ADP(3-) [cytosol] + hydron [cytosol] + Phosphatidylglycerol (dihexadec-9-enoyl, n-C16:1) [periplasm] + phosphate [cytosol] | several | - | GBDBDDFG_02799 | -
Phosphatidylglycerophosphate transport via ABC system (n-C12:0, periplasm) | ATP(4-) [cytosol] + H2O [cytosol] + Phosphatidylglycerophosphate (didodecanoyl, n-C12:0) [cytosol] => ADP(3-) [cytosol] + hydron [cytosol] + Phosphatidylglycerophosphate (didodecanoyl, n-C12:0) [periplasm] + phosphate [cytosol] | several | - | GBDBDDFG_02799 | -
Phosphatidylglycerophosphate transport via ABC system (n-C16:1, periplasm) | ATP(4-) [cytosol] + H2O [cytosol] + Phosphatidylglycerophosphate (dihexadec-9-enoyl, n-C16:1) [cytosol] => ADP(3-) [cytosol] + hydron [cytosol] + Phosphatidylglycerophosphate (dihexadec-9-enoyl, n-C16:1) [periplasm] + phosphate [cytosol] | several | - | GBDBDDFG_02799 | -
Phosphatidylglycerophosphate transport via ABC system (n-C18:1, periplasm) | ATP(4-) [cytosol] + H2O [cytosol] + Phosphatidylglycerophosphate (dioctadec-11-enoyl, n-C18:1) [cytosol] => ADP(3-) [cytosol] + hydron [cytosol] + Phosphatidylglycerophosphate (dioctadec-11-enoyl, n-C18:1) [periplasm] + phosphate [cytosol] | several | - | GBDBDDFG_02799 | -
Phosphatidate transport via ABC system (n-C12:0, periplasm) | ATP(4-) [cytosol] + H2O [cytosol] + 1,2-didodecanoyl-sn-glycerol 3-phosphate [cytosol] => ADP(3-) [cytosol] + hydron [cytosol] + 1,2-didodecanoyl-sn-glycerol 3-phosphate [periplasm] + phosphate [cytosol] | several | - | GBDBDDFG_02799 | -
Phosphatidate transport via ABC system (n-C18:1, periplasm) | ATP(4-) [cytosol] + H2O [cytosol] + 1,2-dioctadec-11-enoyl-sn-glycerol 3-phosphate [cytosol] => ADP(3-) [cytosol] + hydron [cytosol] + 1,2-dioctadec-11-enoyl-sn-glycerol 3-phosphate [periplasm] + phosphate [cytosol] | several | - | GBDBDDFG_02799 | -
2-Acyl-sn-glycero-3-phosphoglycerol (n-C14:0) transporter via facilitated diffusion (periplasm) | 2-Acyl-sn-glycero-3-phosphoglycerol (n-C14:0) [periplasm] => 2-Acyl-sn-glycero-3-phosphoglycerol (n-C14:0) [cytosol] | several | - | GBDBDDFG_00901 | -
2-Acyl-sn-glycero-3-phosphoglycerol (n-C16:0) transporter via facilitated diffusion (periplasm) | 2-Acyl-sn-glycero-3-phosphoglycerol (n-C16:0) [periplasm] => 2-Acyl-sn-glycero-3-phosphoglycerol (n-C16:0) [cytosol] | several | - | GBDBDDFG_00901 | -
Phosphatidylglycerol transport via ABC system (n-C16:0, periplasm) | ATP(4-) [cytosol] + H2O [cytosol] + Phosphatidylglycerol (dihexadecanoyl, n-C16:0) [cytosol] => ADP(3-) [cytosol] + hydron [cytosol] + Phosphatidylglycerol (dihexadecanoyl, n-C16:0) [periplasm] + phosphate [cytosol] | several | - | GBDBDDFG_02799 | -
Phosphatidylglycerophosphate transport via ABC system (n-C14:0, periplasm) | ATP(4-) [cytosol] + H2O [cytosol] + Phosphatidylglycerophosphate (ditetradecanoyl, n-C14:0) [cytosol] => ADP(3-) [cytosol] + hydron [cytosol] + Phosphatidylglycerophosphate (ditetradecanoyl, n-C14:0) [periplasm] + phosphate [cytosol] | several | - | GBDBDDFG_02799 | -
Maltohexaose transport via diffusion (extracellular to periplasm) irreversible | Maltohexaose [extracellular space] => Maltohexaose [periplasm] | several | - | GBDBDDFG_04096 | -
Maltohexaose transport via ABC system (periplasm) | ATP(4-) [cytosol] + H2O [cytosol] + Maltohexaose [periplasm] => ADP(3-) [cytosol] + hydron [cytosol] + Maltohexaose [cytosol] + phosphate [cytosol] | several | - | GBDBDDFG_04099 and GBDBDDFG_04101 and GBDBDDFG_04100 and GBDBDDFG_04097 | -
2,3-diaminopropionate transport via diffusion | 2,3-diaminopropionate [extracellular space] <=> 2,3-diaminopropionate [periplasm] | several | - | GBDBDDFG_03524 or GBDBDDFG_02784 or GBDBDDFG_02393 or GBDBDDFG_01506 | -
Murein polymerizing transglycosylase | 2 undecaprenyldiphospho-N-acetyl-(N-acetylglucosaminyl)muramoyl-L-alanyl-D-gamma-glutamyl-meso-2,6-diaminopimeloyl-D-alanyl-D-alanine(4-) [cytosol] => 2 hydron [cytosol] + Two linked disacharide pentapeptide murein units (uncrosslinked, middle of chain) [periplasm] + 2 ditrans,polycis-undecaprenyl diphosphate(3-) [cytosol] | several | - | (GBDBDDFG_02648 and GBDBDDFG_03676 and GBDBDDFG_00502) or (GBDBDDFG_00309 and GBDBDDFG_02648 and GBDBDDFG_03676) or (GBDBDDFG_01189 and GBDBDDFG_02648 and GBDBDDFG_03676) or (GBDBDDFG_03618 and GBDBDDFG_02648 and GBDBDDFG_03676) | -
Murein polymerizing transglycosylase 2 (three linked units) | Two linked disacharide pentapeptide murein units (uncrosslinked, middle of chain) [periplasm] + undecaprenyldiphospho-N-acetyl-(N-acetylglucosaminyl)muramoyl-L-alanyl-D-gamma-glutamyl-meso-2,6-diaminopimeloyl-D-alanyl-D-alanine(4-) [cytosol] => hydron [cytosol] + Three linked disacharide pentapeptide murein units (uncrosslinked, middle of chain) [periplasm] + ditrans,polycis-undecaprenyl diphosphate(3-) [cytosol] | several | - | (GBDBDDFG_03618 and GBDBDDFG_02648 and GBDBDDFG_03676) or (GBDBDDFG_02648 and GBDBDDFG_03676 and GBDBDDFG_00502) or (GBDBDDFG_00309 and GBDBDDFG_02648 and GBDBDDFG_03676) or (GBDBDDFG_01189 and GBDBDDFG_02648 and GBDBDDFG_03676) | -
glucose transport via diffusion (extracellular to periplasm) | D-glucopyranose [extracellular space] <=> D-glucopyranose [periplasm] | several | - | GBDBDDFG_03524 or GBDBDDFG_02784 or GBDBDDFG_02393 or GBDBDDFG_01506 | -
Core oligosaccharide lipid A transport via ABC system (periplasm) | ATP(4-) [cytosol] + Core oligosaccharide lipid A [cytosol] + H2O [cytosol] => ADP(3-) [cytosol] + Core oligosaccharide lipid A [periplasm] + hydron [cytosol] + phosphate [cytosol] | several | - | GBDBDDFG_02799 | -
Core oligosaccharide lipid A transport via ABC system (periplasm to extracellular) | ATP(4-) [cytosol] + Core oligosaccharide lipid A [periplasm] + H2O [cytosol] => ADP(3-) [cytosol] + Core oligosaccharide lipid A [extracellular space] + hydron [cytosol] + phosphate [cytosol] | several | - | GBDBDDFG_03160 and GBDBDDFG_00510 and GBDBDDFG_03854 and GBDBDDFG_00509 and GBDBDDFG_00511 and GBDBDDFG_03709 and GBDBDDFG_03855 | -
Phosphatidylethanolamine transport via ABC system (n-C14:1, periplasm) | ATP(4-) [cytosol] + H2O [cytosol] + Phosphatidylethanolamine (ditetradec-7-enoyl, n-C14:1) [cytosol] => ADP(3-) [cytosol] + hydron [cytosol] + Phosphatidylethanolamine (ditetradec-7-enoyl, n-C14:1) [periplasm] + phosphate [cytosol] | several | - | GBDBDDFG_02799 | -
Phosphatidylethanolamine transport via ABC system (n-C16:1, periplasm) | ATP(4-) [cytosol] + H2O [cytosol] + Phosphatidylethanolamine (dihexadec-9enoyl, n-C16:1) [cytosol] => ADP(3-) [cytosol] + hydron [cytosol] + Phosphatidylethanolamine (dihexadec-9enoyl, n-C16:1) [periplasm] + phosphate [cytosol] | several | - | GBDBDDFG_02799 | -
Phosphatidylglycerol transport via ABC system (n-C14:0, periplasm) | ATP(4-) [cytosol] + H2O [cytosol] + Phosphatidylglycerol (ditetradecanoyl, n-C14:0) [cytosol] => ADP(3-) [cytosol] + hydron [cytosol] + Phosphatidylglycerol (ditetradecanoyl, n-C14:0) [periplasm] + phosphate [cytosol] | several | - | GBDBDDFG_02799 | -
Phosphatidylglycerol transport via ABC system (n-C14:1, periplasm) | ATP(4-) [cytosol] + H2O [cytosol] + Phosphatidylglycerol (ditetradec-7-enoyl, n-C14:1) [cytosol] => ADP(3-) [cytosol] + hydron [cytosol] + Phosphatidylglycerol (ditetradec-7-enoyl, n-C14:1) [periplasm] + phosphate [cytosol] | several | - | GBDBDDFG_02799 | -
Phosphatidylglycerol transport via ABC system (n-C18:0, periplasm) | ATP(4-) [cytosol] + H2O [cytosol] + Phosphatidylglycerol (dioctadecanoyl, n-C18:0) [cytosol] => ADP(3-) [cytosol] + hydron [cytosol] + Phosphatidylglycerol (dioctadecanoyl, n-C18:0) [periplasm] + phosphate [cytosol] | several | - | GBDBDDFG_02799 | -
Phosphatidylglycerol transport via ABC system (n-C18:1, periplasm) | ATP(4-) [cytosol] + H2O [cytosol] + Phosphatidylglycerol (dioctadec-11-enoyl, n-C18:1) [cytosol] => ADP(3-) [cytosol] + hydron [cytosol] + Phosphatidylglycerol (dioctadec-11-enoyl, n-C18:1) [periplasm] + phosphate [cytosol] | several | - | GBDBDDFG_02799 | -
Phosphatidylglycerophosphate transport via ABC system (n-C14:1, periplasm) | ATP(4-) [cytosol] + H2O [cytosol] + Phosphatidylglycerophosphate (ditetradec-7-enoyl, n-C14:1) [cytosol] => ADP(3-) [cytosol] + hydron [cytosol] + Phosphatidylglycerophosphate (ditetradec-7-enoyl, n-C14:1) [periplasm] + phosphate [cytosol] | several | - | GBDBDDFG_02799 | -
Phosphatidylglycerophosphate transport via ABC system (n-C16:0, periplasm) | ATP(4-) [cytosol] + H2O [cytosol] + Phosphatidylglycerophosphate (dihexadecanoyl, n-C16:0) [cytosol] => ADP(3-) [cytosol] + hydron [cytosol] + Phosphatidylglycerophosphate (dihexadecanoyl, n-C16:0) [periplasm] + phosphate [cytosol] | several | - | GBDBDDFG_02799 | -
Phosphatidylglycerophosphate transport via ABC system (n-C18:0, periplasm) | ATP(4-) [cytosol] + H2O [cytosol] + Phosphatidylglycerophosphate (dioctadecanoyl, n-C18:0) [cytosol] => ADP(3-) [cytosol] + hydron [cytosol] + Phosphatidylglycerophosphate (dioctadecanoyl, n-C18:0) [periplasm] + phosphate [cytosol] | several | - | GBDBDDFG_02799 | -
Phosphatidylglycerol transport via ABC system (n-C12:0, periplasm) | ATP(4-) [cytosol] + H2O [cytosol] + Phosphatidylglycerol (didodecanoyl, n-C12:0) [cytosol] => ADP(3-) [cytosol] + hydron [cytosol] + Phosphatidylglycerol (didodecanoyl, n-C12:0) [periplasm] + phosphate [cytosol] | several | - | GBDBDDFG_02799 | -
Phosphatidylethanolamine transport via ABC system (n-C14:0, periplasm) | ATP(4-) [cytosol] + H2O [cytosol] + Phosphatidylethanolamine (ditetradecanoyl, n-C14:0) [cytosol] => ADP(3-) [cytosol] + hydron [cytosol] + Phosphatidylethanolamine (ditetradecanoyl, n-C14:0) [periplasm] + phosphate [cytosol] | several | - | GBDBDDFG_02799 | -
2-Acyl-sn-glycero-3-phosphoethanolamine (n-C14:1) transporter via facilitated diffusion (periplasm) | 2-Acyl-sn-glycero-3-phosphoethanolamine (n-C14:1) [periplasm] => 2-Acyl-sn-glycero-3-phosphoethanolamine (n-C14:1) [cytosol] | several | - | GBDBDDFG_00901 | -
2-Acyl-sn-glycero-3-phosphoethanolamine (n-C16:1) transporter via facilitated diffusion (periplasm) | 2-Acyl-sn-glycero-3-phosphoethanolamine (n-C16:1) [periplasm] => 2-Acyl-sn-glycero-3-phosphoethanolamine (n-C16:1) [cytosol] | several | - | GBDBDDFG_00901 | -
2-Acyl-sn-glycero-3-phosphatidate (n-C16:1) transporter via facilitated diffusion (periplasm) | 2-hexadec-9-enoyl-sn-glycerol 3-phosphate [periplasm] => 2-hexadec-9-enoyl-sn-glycerol 3-phosphate [cytosol] | several | - | GBDBDDFG_00901 | -
2-Acyl-sn-glycero-3-phosphatidate (n-C18:1) transporter via facilitated diffusion (periplasm) | 2-octadec-11-enoyl-sn-glycerol 3-phosphate [periplasm] => 2-octadec-11-enoyl-sn-glycerol 3-phosphate [cytosol] | several | - | GBDBDDFG_00901 | -
2-Acyl-sn-glycero-3-phosphoglycerol (n-C12:0) transporter via facilitated diffusion (periplasm) | 2-Acyl-sn-glycero-3-phosphoglycerol (n-C12:0) [periplasm] => 2-Acyl-sn-glycero-3-phosphoglycerol (n-C12:0) [cytosol] | several | - | GBDBDDFG_00901 | -
Phosphatidate transport via ABC system (n-C14:1, periplasm) | ATP(4-) [cytosol] + H2O [cytosol] + 1,2-ditetradec-7-enoyl-sn-glycerol 3-phosphate [cytosol] => ADP(3-) [cytosol] + hydron [cytosol] + 1,2-ditetradec-7-enoyl-sn-glycerol 3-phosphate [periplasm] + phosphate [cytosol] | several | - | GBDBDDFG_02799 | -
Phosphatidate transport via ABC system (n-C16:1, periplasm) | ATP(4-) [cytosol] + H2O [cytosol] + 1,2-dihexadec-9-enoyl-sn-glycerol 3-phosphate [cytosol] => ADP(3-) [cytosol] + hydron [cytosol] + 1,2-dihexadec-9-enoyl-sn-glycerol 3-phosphate [periplasm] + phosphate [cytosol] | several | - | GBDBDDFG_02799 | -
Phosphatidate transport via ABC system (n-C18:0, periplasm) | ATP(4-) [cytosol] + H2O [cytosol] + 1,2-dioctadecanoyl-sn-glycerol 3-phosphate [cytosol] => ADP(3-) [cytosol] + hydron [cytosol] + 1,2-dioctadecanoyl-sn-glycerol 3-phosphate [periplasm] + phosphate [cytosol] | several | - | GBDBDDFG_02799 | -
Phosphatidylethanolamine transport via ABC system (n-C12:0, periplasm) | ATP(4-) [cytosol] + H2O [cytosol] + Phosphatidylethanolamine (didodecanoyl, n-C12:0) [cytosol] => ADP(3-) [cytosol] + hydron [cytosol] + Phosphatidylethanolamine (didodecanoyl, n-C12:0) [periplasm] + phosphate [cytosol] | several | - | GBDBDDFG_02799 | -
DsbA protein reoxidation reaction (aerobic) | Periplasmic protein disulfide isomerase I (reduced) [periplasm] + ubiquinone-8 [cytosol] => Periplasmic protein disulfide isomerase I (oxidized) [periplasm] + ubiquinol-8 [cytosol] | several | - | GBDBDDFG_02563 and GBDBDDFG_04266 | -
Thiol:disulfide reductase (DsbC) | Protein disulfide isomerase II (oxidized) [periplasm] + Fused thiol:disulfide interchange protein (reduced) [cytosol] => Protein disulfide isomerase II (reduced) [periplasm] + Fused thiol:disulfide interchange protein (oxidized) [cytosol] | several | - | GBDBDDFG_00853 and GBDBDDFG_03984 | -
2-Acyl-sn-glycero-3-phosphoethanolamine (n-C18:1) transporter via facilitated diffusion (periplasm) | 2-Acyl-sn-glycero-3-phosphoethanolamine (n-C18:1) [periplasm] => 2-Acyl-sn-glycero-3-phosphoethanolamine (n-C18:1) [cytosol] | several | - | GBDBDDFG_00901 | -
2-Acyl-sn-glycero-3-phosphatidate (n-C14:0) transporter via facilitated diffusion (periplasm) | 2-tetradecanoyl-sn-glycerol 3-phosphate [periplasm] => 2-tetradecanoyl-sn-glycerol 3-phosphate [cytosol] | several | - | GBDBDDFG_00901 | -
2-Acyl-sn-glycero-3-phosphatidate (n-C16:0) transporter via facilitated diffusion (periplasm) | 2-hexadecanoyl-sn-glycerol 3-phosphate [periplasm] => 2-hexadecanoyl-sn-glycerol 3-phosphate [cytosol] | several | - | GBDBDDFG_00901 | -
2-Acyl-sn-glycero-3-phosphatidate (n-C18:0) transporter via facilitated diffusion (periplasm) | 2-octadecanoyl-sn-glycerol 3-phosphate [periplasm] => 2-octadecanoyl-sn-glycerol 3-phosphate [cytosol] | several | - | GBDBDDFG_00901 | -
2-Acyl-sn-glycero-3-phosphatidate (n-C14:1) transporter via facilitated diffusion (periplasm) | 2-tetradec-7-enoyl-sn-glycerol 3-phosphate [periplasm] => 2-tetradec-7-enoyl-sn-glycerol 3-phosphate [cytosol] | several | - | GBDBDDFG_00901 | -
Phosphatidylethanolamine transport via ABC system (n-C18:1, periplasm) | ATP(4-) [cytosol] + H2O [cytosol] + Phosphatidylethanolamine (dioctadec-11-enoyl, n-C18:1) [cytosol] => ADP(3-) [cytosol] + hydron [cytosol] + Phosphatidylethanolamine (dioctadec-11-enoyl, n-C18:1) [periplasm] + phosphate [cytosol] | several | - | GBDBDDFG_02799 | -
Thiol:disulfide reductase (DsbG) | Fused thiol:disulfide interchange protein (reduced) [cytosol] + Periplasmic disulfide isomerase/thiol-disulphide oxidase (oxidized) [periplasm] => Fused thiol:disulfide interchange protein (oxidized) [cytosol] + Periplasmic disulfide isomerase/thiol-disulphide oxidase (reduced) [periplasm] | several | - | GBDBDDFG_03196 and GBDBDDFG_03984 | -
Arabinose modified core oligosaccharide lipid A transport via ABC system (periplasm to extracellular) | 4-Amino-4-deoxy-L-arabinose modified core oligosaccharide lipid A [periplasm] + ATP(4-) [cytosol] + H2O [cytosol] => 4-Amino-4-deoxy-L-arabinose modified core oligosaccharide lipid A [extracellular space] + ADP(3-) [cytosol] + hydron [cytosol] + phosphate [cytosol] | several | - | GBDBDDFG_03854 and GBDBDDFG_03855 and GBDBDDFG_00511 and GBDBDDFG_00509 and GBDBDDFG_00510 and GBDBDDFG_03709 and GBDBDDFG_03160 | -
Enterobacterial common antigen (x4) core oligosaccharide lipid A transport via ABC system (periplasm to extracellular) | ATP(4-) [cytosol] + (enterobacterial common antigen)x4 core oligosaccharide lipid A [periplasm] + H2O [cytosol] => ADP(3-) [cytosol] + (enterobacterial common antigen)x4 core oligosaccharide lipid A [extracellular space] + hydron [cytosol] + phosphate [cytosol] | several | - | GBDBDDFG_03854 and GBDBDDFG_03855 and GBDBDDFG_00511 and GBDBDDFG_00509 and GBDBDDFG_00510 and GBDBDDFG_03709 and GBDBDDFG_03160 | -
Core oligosaccharide lipid A diphosphate transport via ABC system (periplasm to extracellular) | ATP(4-) [cytosol] + Core oligosaccharide lipid A diphosphate [periplasm] + H2O [cytosol] => ADP(3-) [cytosol] + Core oligosaccharide lipid A diphosphate [extracellular space] + hydron [cytosol] + phosphate [cytosol] | several | - | GBDBDDFG_03854 and GBDBDDFG_03855 and GBDBDDFG_00511 and GBDBDDFG_00509 and GBDBDDFG_00510 and GBDBDDFG_03709 and GBDBDDFG_03160 | -
23dhbsz3 Fe III transport via ABC system periplasm | ATP(4-) [cytosol] + 2-3-dihydroxybenzoylserine trimer-Fe-III [periplasm] + H2O [cytosol] => ADP(3-) [cytosol] + 2-3-dihydroxybenzoylserine trimer-Fe-III [cytosol] + hydron [cytosol] + phosphate [cytosol] | several | - | GBDBDDFG_03214 and GBDBDDFG_03213 and GBDBDDFG_03212 and GBDBDDFG_03210 | -
FAD transporter, periplasm | FAD [cytosol] => FAD [periplasm] | several | - | GBDBDDFG_01734 | -
Transport of poly-?-1,6-N-acetyl-D-glucosamine (poly-?-1,6-N-acetyl-D-glucosamine synthase) | Poly-?-1,6-N-acetyl-D-glucosamine [cytosol] => Poly-?-1,6-N-acetyl-D-glucosamine [periplasm] | several | - | GBDBDDFG_02693 and GBDBDDFG_02692 | -
FAD transport, outer membrane | FAD [periplasm] <=> FAD [extracellular space] | several | - | GBDBDDFG_03524 or GBDBDDFG_01506 or GBDBDDFG_02393 or GBDBDDFG_02784 | -
1-O-methyl-Beta-D-glucuronate via diffusion (extracellular) | 1-O-methyl-Beta-D-glucuronate [extracellular space] <=> 1-O-methyl-Beta-D-glucuronate [periplasm] | several | - | GBDBDDFG_02393 or GBDBDDFG_03524 or GBDBDDFG_01506 or GBDBDDFG_02784 | -
FMN transporter, periplasm | FMN [cytosol] => FMN [periplasm] | several | - | GBDBDDFG_01734 | -
FMN transport, outer membrane | FMN [periplasm] <=> FMN [extracellular space] | several | - | GBDBDDFG_02784 or GBDBDDFG_03524 or GBDBDDFG_01506 or GBDBDDFG_02393 | -
manganese transport in via permease (no H+) | manganese(2+) [cytosol] => manganese(2+) [periplasm] | several | - | GBDBDDFG_01947 | -
O16 antigen (x4) core oligosaccharide lipid A transport via ABC system (periplasm to extracellular) | ATP(4-) [cytosol] + H2O [cytosol] + (O16 antigen)x4 core oligosaccharide lipid A [periplasm] => ADP(3-) [cytosol] + hydron [cytosol] + (O16 antigen)x4 core oligosaccharide lipid A [extracellular space] + phosphate [cytosol] | several | - | GBDBDDFG_03854 and GBDBDDFG_03855 and GBDBDDFG_00511 and GBDBDDFG_00509 and GBDBDDFG_00510 and GBDBDDFG_03709 and GBDBDDFG_03160 | -
Phosphoethanolamine lipid A transport via ABC system (periplasm to extracellular) | ATP(4-) [cytosol] + Phosphoethanolamine KDO(2)-lipid (A) [periplasm] + H2O [cytosol] => ADP(3-) [cytosol] + Phosphoethanolamine KDO(2)-lipid (A) [extracellular space] + hydron [cytosol] + phosphate [cytosol] | several | - | GBDBDDFG_03854 and GBDBDDFG_03855 and GBDBDDFG_00511 and GBDBDDFG_00509 and GBDBDDFG_00510 and GBDBDDFG_03709 and GBDBDDFG_03160 | -
O16 antigen (flippase, cytoplasm to periplasm) | O16 antigen undecaprenyl diphosphate [cytosol] => O16 antigen undecaprenyl diphosphate [periplasm] | several | - | GAP | -
Phosphoethanolamine lipid IVa transport via vector periplasm to extracellular | 1' Phosphoethanolamin lipidIVa [periplasm] => Periplasmic lipid A binding protein [periplasm] + 1' Phosphoethanolamin lipidIVa [extracellular space] | several | - | GBDBDDFG_02357 | -

Genes: GBDBDDFG_03524, GBDBDDFG_02784, GBDBDDFG_02393, GBDBDDFG_01506, GBDBDDFG_01284, GBDBDDFG_01285, GBDBDDFG_01283, GBDBDDFG_04215, GBDBDDFG_01282, GBDBDDFG_01517, GBDBDDFG_01520, GBDBDDFG_01518, GBDBDDFG_01516, GBDBDDFG_01519, GBDBDDFG_02301, GBDBDDFG_02300, GBDBDDFG_02302, GBDBDDFG_02303, GBDBDDFG_02519, GBDBDDFG_02516, GBDBDDFG_02517, GBDBDDFG_02518, GBDBDDFG_01302, GBDBDDFG_03615, GBDBDDFG_03614, GBDBDDFG_03616, GBDBDDFG_03213, GBDBDDFG_03210, GBDBDDFG_03212, GBDBDDFG_03214, GBDBDDFG_03923, GBDBDDFG_03925, GBDBDDFG_01292, GBDBDDFG_01291, GBDBDDFG_03924, GBDBDDFG_02616, GBDBDDFG_02492, GBDBDDFG_00690, GBDBDDFG_00689, GBDBDDFG_03219, GBDBDDFG_04096, GBDBDDFG_02799, GBDBDDFG_04049, GBDBDDFG_04048, GBDBDDFG_04047, GBDBDDFG_04046, GBDBDDFG_02499, GBDBDDFG_02497, GBDBDDFG_02500, GBDBDDFG_02410, GBDBDDFG_02498, GBDBDDFG_01554, GBDBDDFG_01551, GBDBDDFG_01553, GBDBDDFG_01552, GBDBDDFG_02501, GBDBDDFG_03350, GBDBDDFG_04099, GBDBDDFG_04101, GBDBDDFG_04100, GBDBDDFG_04097, GBDBDDFG_03568, GBDBDDFG_03567, GBDBDDFG_03569, GBDBDDFG_03617, GBDBDDFG_01290, GBDBDDFG_01278, GBDBDDFG_01461, GBDBDDFG_01462, GBDBDDFG_00901, GBDBDDFG_02959, GBDBDDFG_01577, GBDBDDFG_02648, GBDBDDFG_03676, GBDBDDFG_00502, GBDBDDFG_00309, GBDBDDFG_01189, GBDBDDFG_03618, GBDBDDFG_02563, GBDBDDFG_04266, GBDBDDFG_00853, GBDBDDFG_03984, GBDBDDFG_03196, GBDBDDFG_03854, GBDBDDFG_03855, GBDBDDFG_00511, GBDBDDFG_00509, GBDBDDFG_00510, GBDBDDFG_03709, GBDBDDFG_03160, GBDBDDFG_03319, GBDBDDFG_00662, GBDBDDFG_03320, GBDBDDFG_01245, GBDBDDFG_01734, GBDBDDFG_02693, GBDBDDFG_02692, GBDBDDFG_00549, GBDBDDFG_02152, GBDBDDFG_01947, GAP, GBDBDDFG_02357